The Consensus Genome-Scale Metabolic Model of Yeast (hongzhonglu/digital_cell_course): Glycerophospholipid metabolism (part 1 of 2)
Organism: Saccharomyces cerevisiae S288C
156 reactions and 22 genes.

1. choline kinase (r_0273), EC 2.7.1.32
   ATP + choline → ADP + choline phosphate + H+  (cytoplasm)
   Genes: CKI1
   Evidence: PMID 10329685

2. choline phosphate cytididyltransferase (r_0274), EC 2.7.7.15
   choline phosphate + CTP + H+ → CDP-choline + diphosphate  (cytoplasm)
   Genes: PCT1

3. ethanolamine kinase (r_0368), EC 2.7.1.32, 2.7.1.82
   ATP + ethanolamine → ADP + H+ + O-phosphoethanolamine  (cytoplasm)
   Genes: EKI1 or CKI1
   Evidence: PMID 9506987

4. phosphoethanolamine cytidyltransferase (r_0885), EC 2.7.7.14
   CTP + H+ + O-phosphoethanolamine → CDP-ethanolamine + diphosphate  (cytoplasm)
   Genes: ECT1

5. glycerol-3-phosphate dehydrogenase (NAD) (r_0491), EC 1.1.1.8
   dihydroxyacetone phosphate + H+ + NADH → glycerol 3-phosphate + NAD  (cytoplasm)
   Genes: GPD1 or GPD2
   Evidence: PMID 8196651

6. acyl dhap reductase (16:0), ER membrane (r_2324), EC 1.1.1.101
   H+ + NADPH + acylglycerone phosphate (16:0) → NADP(+) + 1-acyl-sn-glycerol 3-phosphate (16:0)  (endoplasmic reticulum membrane)
   Genes: AYR1
   Evidence: PMID 22345606

7. acyl dhap reductase (16:1), ER membrane (r_2325), EC 1.1.1.101
   H+ + NADPH + acylglycerone phosphate (16:1) → NADP(+) + 1-acyl-sn-glycerol 3-phosphate (16:1)  (endoplasmic reticulum membrane)
   Genes: AYR1
   Evidence: PMID 22345606

8. acyl dhap reductase (18:0), ER membrane (r_2326), EC 1.1.1.101
   H+ + NADPH + acylglycerone phosphate (18:0) → NADP(+) + 1-acyl-sn-glycerol 3-phosphate (18:0)  (endoplasmic reticulum membrane)
   Genes: AYR1
   Evidence: PMID 22345606

9. acyl dhap reductase (18:1), ER membrane (r_2327), EC 1.1.1.101
   H+ + NADPH + acylglycerone phosphate (18:1) → NADP(+) + 1-acyl-sn-glycerol 3-phosphate (18:1)  (endoplasmic reticulum membrane)
   Genes: AYR1
   Evidence: PMID 22345606

10. acyl dhap reductase (16:0), lipid particle (r_2328), EC 1.1.1.101
   H+ + acylglycerone phosphate (16:0) + NADPH → 1-acyl-sn-glycerol 3-phosphate (16:0) + NADP(+)  (lipid particle)
   Genes: AYR1
   Evidence: PMID 22345606

11. acyl dhap reductase (16:1), lipid particle (r_2329), EC 1.1.1.101
   H+ + acylglycerone phosphate (16:1) + NADPH → 1-acyl-sn-glycerol 3-phosphate (16:1) + NADP(+)  (lipid particle)
   Genes: AYR1
   Evidence: PMID 22345606

12. acyl dhap reductase (18:0), lipid particle (r_2330), EC 1.1.1.101
   H+ + acylglycerone phosphate (18:0) + NADPH → 1-acyl-sn-glycerol 3-phosphate (18:0) + NADP(+)  (lipid particle)
   Genes: AYR1
   Evidence: PMID 22345606

13. acyl dhap reductase (18:1), lipid particle (r_2331), EC 1.1.1.101
   H+ + acylglycerone phosphate (18:1) + NADPH → 1-acyl-sn-glycerol 3-phosphate (18:1) + NADP(+)  (lipid particle)
   Genes: AYR1
   Evidence: PMID 22345606

14. CDP-diacylglycerol synthase (1-16:0, 2-16:1), mitochondrial membrane (r_2440), EC 2.7.7.41
   phosphatidate (1-16:0, 2-16:1) + CTP + H+ ⇌ diphosphate + CDP-diacylglycerol (1-16:0, 2-16:1)  (mitochondrial membrane)
   Genes: CDS1
   Evidence: PMID 22345606

15. CL synthase (1-16:0, 2-16:1, 3-16:0, 4-16:1), mitochondrial membrane (r_2548), EC 2.7.8.41
   CDP-diacylglycerol (1-16:0, 2-16:1) + phosphatidylglycerol (1-16:0, 2-16:1) → 2 H+ + CMP + cardiolipin (1-16:0, 2-16:1, 3-16:0, 4-16:1)  (mitochondrial membrane)
   Genes: CRD1
   Evidence: PMID 22345606
   Note: model.S(1588,1240) curated (PR #222)

16. CL synthase (1-16:0, 2-16:1, 3-16:1, 4-16:1), mitochondrial membrane (r_2549), EC 2.7.8.41
   CDP-diacylglycerol (1-16:0, 2-16:1) + phosphatidylglycerol (1-16:1, 2-16:1) → 2 H+ + CMP + cardiolipin (1-16:0, 2-16:1, 3-16:1, 4-16:1)  (mitochondrial membrane)
   Genes: CRD1
   Evidence: PMID 22345606
   Note: model.S(1588,1241) curated (PR #222)

17. MLCL (1-16:0, 2-16:1, 4-16:1):PC (1-16:0, 2-16:1) acyltransferase, mitochondrial membrane (r_2716), EC 2.3.1.23
   monolysocardiolipin (1-16:0, 2-16:1, 4-16:1) + phosphatidylcholine (1-16:0, 2-16:1) ⇌ cardiolipin (1-16:0, 2-16:1, 3-16:1, 4-16:1) + 1-acylglycerophosphocholine (16:0)  (mitochondrial membrane)
   Genes: TAZ1
   Evidence: PMID 22345606

18. MLCL (2-16:1, 3-16:1, 4-16:1):PC (1-16:0, 2-16:1) acyltransferase, mitochondrial membrane (r_2628), EC 2.3.1.23
   monolysocardiolipin (2-16:1, 3-16:1, 4-16:1) + phosphatidylcholine (1-16:0, 2-16:1) ⇌ cardiolipin (1-16:1, 2-16:1, 3-16:1, 4-16:1) + 1-acylglycerophosphocholine (16:0)  (mitochondrial membrane)
   Genes: TAZ1
   Evidence: PMID 22345606

19. MLCL (1-16:1, 2-16:1, 4-16:1):PC (1-18:1, 2-16:1) acyltransferase, mitochondrial membrane (r_2735), EC 2.3.1.23
   monolysocardiolipin (1-16:1, 2-16:1, 4-16:1) + phosphatidylcholine (1-18:1, 2-16:1) ⇌ cardiolipin (1-16:1, 2-16:1, 3-16:1, 4-16:1) + 1-acylglycerophosphocholine (18:1)  (mitochondrial membrane)
   Genes: TAZ1
   Evidence: PMID 22345606

20. MLCL (2-16:1, 3-16:0, 4-16:1):PC (1-18:1, 2-16:1) acyltransferase, mitochondrial membrane (r_2623), EC 2.3.1.23
   monolysocardiolipin (2-16:1, 3-16:0, 4-16:1) + phosphatidylcholine (1-18:1, 2-16:1) ⇌ cardiolipin (1-16:1, 2-16:1, 3-16:0, 4-16:1) + 1-acylglycerophosphocholine (18:1)  (mitochondrial membrane)
   Genes: TAZ1
   Evidence: PMID 22345606

21. CL (1-16:1, 2-16:1, 3-16:0, 4-16:1) phospholipase (3-position), mitochondrial membrane (r_2605), EC 3.5.1.-
   H2O + cardiolipin (1-16:1, 2-16:1, 3-16:0, 4-16:1) → H+ + palmitate + monolysocardiolipin (1-16:1, 2-16:1, 4-16:1)  (mitochondrial membrane)
   Genes: CLD1
   Evidence: PMID 22345606

22. MLCL (1-16:0, 2-16:1, 4-16:1):PC (1-18:1, 2-18:1) acyltransferase, mitochondrial membrane (r_2723), EC 2.3.1.23
   monolysocardiolipin (1-16:0, 2-16:1, 4-16:1) + phosphatidylcholine (1-18:1, 2-18:1) ⇌ cardiolipin (1-16:0, 2-16:1, 3-18:1, 4-16:1) + 1-acylglycerophosphocholine (18:1)  (mitochondrial membrane)
   Genes: TAZ1
   Evidence: PMID 22345606

23. CL (1-16:0, 2-16:1, 3-18:1, 4-16:1) phospholipase (1-position), mitochondrial membrane (r_2587), EC 3.5.1.-
   H2O + cardiolipin (1-16:0, 2-16:1, 3-18:1, 4-16:1) → H+ + palmitate + monolysocardiolipin (2-16:1, 3-18:1, 4-16:1)  (mitochondrial membrane)
   Genes: CLD1
   Evidence: PMID 22345606

24. lysoPC acyltransferase (1-18:1, 2-16:1), mitochondrial membrane (r_2818)
   1-acylglycerophosphocholine (18:1) + palmitoleoyl-CoA(4-) → phosphatidylcholine (1-18:1, 2-16:1) + CoA  (mitochondrial membrane)

25. lysoPC acyltransferase (1-18:1, 2-18:1), mitochondrial membrane (r_2819)
   1-acylglycerophosphocholine (18:1) + oleoyl-CoA → phosphatidylcholine (1-18:1, 2-18:1) + CoA  (mitochondrial membrane)

26. MLCL (2-16:1, 3-16:0, 4-18:1):PC (1-16:0, 2-18:1) acyltransferase, mitochondrial membrane (r_2656), EC 2.3.1.23
   monolysocardiolipin (2-16:1, 3-16:0, 4-18:1) + phosphatidylcholine (1-16:0, 2-18:1) ⇌ cardiolipin (1-18:1, 2-16:1, 3-16:0, 4-18:1) + 1-acylglycerophosphocholine (16:0)  (mitochondrial membrane)
   Genes: TAZ1
   Evidence: PMID 22345606

27. MLCL (2-16:1, 3-16:1, 4-18:1):PC (1-16:0, 2-16:1) acyltransferase, mitochondrial membrane (r_2660), EC 2.3.1.23
   monolysocardiolipin (2-16:1, 3-16:1, 4-18:1) + phosphatidylcholine (1-16:0, 2-16:1) ⇌ cardiolipin (1-16:1, 2-16:1, 3-16:1, 4-18:1) + 1-acylglycerophosphocholine (16:0)  (mitochondrial membrane)
   Genes: TAZ1
   Evidence: PMID 22345606

28. lysoPC acyltransferase (1-16:0, 2-16:1), mitochondrial membrane (r_2812)
   1-acylglycerophosphocholine (16:0) + palmitoleoyl-CoA(4-) → phosphatidylcholine (1-16:0, 2-16:1) + CoA  (mitochondrial membrane)

29. lysoPC acyltransferase (1-16:0, 2-18:1), mitochondrial membrane (r_2813)
   1-acylglycerophosphocholine (16:0) + oleoyl-CoA → phosphatidylcholine (1-16:0, 2-18:1) + CoA  (mitochondrial membrane)

30. CL synthase (1-16:0, 2-16:1, 3-18:0, 4-16:1), mitochondrial membrane (r_2550), EC 2.7.8.41
   CDP-diacylglycerol (1-16:0, 2-16:1) + phosphatidylglycerol (1-18:0, 2-16:1) → 2 H+ + CMP + cardiolipin (1-16:0, 2-16:1, 3-18:0, 4-16:1)  (mitochondrial membrane)
   Genes: CRD1
   Evidence: PMID 22345606
   Note: model.S(1588,1242) curated (PR #222)

31. CL synthase (1-16:0, 2-16:1, 3-18:1, 4-16:1), mitochondrial membrane (r_2551), EC 2.7.8.41
   CDP-diacylglycerol (1-16:0, 2-16:1) + phosphatidylglycerol (1-18:1, 2-16:1) → 2 H+ + CMP + cardiolipin (1-16:0, 2-16:1, 3-18:1, 4-16:1)  (mitochondrial membrane)
   Genes: CRD1
   Evidence: PMID 22345606
   Note: model.S(1588,1243) curated (PR #222)

32. CL synthase (1-16:0, 2-16:1, 3-16:0, 4-18:1), mitochondrial membrane (r_2552), EC 2.7.8.41
   CDP-diacylglycerol (1-16:0, 2-16:1) + phosphatidylglycerol (1-16:0, 2-18:1) → 2 H+ + CMP + cardiolipin (1-16:0, 2-16:1, 3-16:0, 4-18:1)  (mitochondrial membrane)
   Genes: CRD1
   Evidence: PMID 22345606
   Note: model.S(1588,1244) curated (PR #222)

33. CL (1-16:0, 2-16:1, 3-16:0, 4-18:1) phospholipase (1-position), mitochondrial membrane (r_2588), EC 3.5.1.-
   H2O + cardiolipin (1-16:0, 2-16:1, 3-16:0, 4-18:1) → H+ + palmitate + monolysocardiolipin (2-16:1, 3-16:0, 4-18:1)  (mitochondrial membrane)
   Genes: CLD1
   Evidence: PMID 22345606

34. CL synthase (1-16:0, 2-16:1, 3-16:1, 4-18:1), mitochondrial membrane (r_2553), EC 2.7.8.41
   CDP-diacylglycerol (1-16:0, 2-16:1) + phosphatidylglycerol (1-16:1, 2-18:1) → 2 H+ + CMP + cardiolipin (1-16:0, 2-16:1, 3-16:1, 4-18:1)  (mitochondrial membrane)
   Genes: CRD1
   Evidence: PMID 22345606
   Note: model.S(1588,1245) curated (PR #222)

35. CDP-diacylglycerol synthase (1-16:1, 2-16:1), mitochondrial membrane (r_2441), EC 2.7.7.41
   CTP + H+ + phosphatidate (1-16:1, 2-16:1) ⇌ diphosphate + CDP-diacylglycerol (1-16:1, 2-16:1)  (mitochondrial membrane)
   Genes: CDS1
   Evidence: PMID 22345606

36. CL synthase (1-16:1, 2-16:1, 3-16:0, 4-16:1), mitochondrial membrane (r_2554), EC 2.7.8.41
   CDP-diacylglycerol (1-16:1, 2-16:1) + phosphatidylglycerol (1-16:0, 2-16:1) → 2 H+ + CMP + cardiolipin (1-16:1, 2-16:1, 3-16:0, 4-16:1)  (mitochondrial membrane)
   Genes: CRD1
   Evidence: PMID 22345606
   Note: model.S(1588,1246) curated (PR #222)

37. CL synthase (1-16:1, 2-16:1, 3-16:1, 4-16:1), mitochondrial membrane (r_2555), EC 2.7.8.41
   CDP-diacylglycerol (1-16:1, 2-16:1) + phosphatidylglycerol (1-16:1, 2-16:1) → 2 H+ + CMP + cardiolipin (1-16:1, 2-16:1, 3-16:1, 4-16:1)  (mitochondrial membrane)
   Genes: CRD1
   Evidence: PMID 22345606
   Note: model.S(1588,1247) curated (PR #222)

38. CL synthase (1-16:1, 2-16:1, 3-18:0, 4-16:1), mitochondrial membrane (r_2556), EC 2.7.8.41
   CDP-diacylglycerol (1-16:1, 2-16:1) + phosphatidylglycerol (1-18:0, 2-16:1) → 2 H+ + CMP + cardiolipin (1-16:1, 2-16:1, 3-18:0, 4-16:1)  (mitochondrial membrane)
   Genes: CRD1
   Evidence: PMID 22345606
   Note: model.S(1588,1248) curated (PR #222)

39. CL synthase (1-16:1, 2-16:1, 3-18:1, 4-16:1), mitochondrial membrane (r_2557), EC 2.7.8.41
   CDP-diacylglycerol (1-16:1, 2-16:1) + phosphatidylglycerol (1-18:1, 2-16:1) → 2 H+ + CMP + cardiolipin (1-16:1, 2-16:1, 3-18:1, 4-16:1)  (mitochondrial membrane)
   Genes: CRD1
   Evidence: PMID 22345606
   Note: model.S(1588,1249) curated (PR #222)

40. CL synthase (1-16:1, 2-16:1, 3-16:0, 4-18:1), mitochondrial membrane (r_2558), EC 2.7.8.41
   CDP-diacylglycerol (1-16:1, 2-16:1) + phosphatidylglycerol (1-16:0, 2-18:1) → 2 H+ + CMP + cardiolipin (1-16:1, 2-16:1, 3-16:0, 4-18:1)  (mitochondrial membrane)
   Genes: CRD1
   Evidence: PMID 22345606
   Note: model.S(1588,1250) curated (PR #222)

41. CL (1-16:1, 2-16:1, 3-16:0, 4-18:1) phospholipase (3-position), mitochondrial membrane (r_2607), EC 3.5.1.-
   H2O + cardiolipin (1-16:1, 2-16:1, 3-16:0, 4-18:1) → H+ + palmitate + monolysocardiolipin (1-16:1, 2-16:1, 4-18:1)  (mitochondrial membrane)
   Genes: CLD1
   Evidence: PMID 22345606

42. CL synthase (1-16:1, 2-16:1, 3-16:1, 4-18:1), mitochondrial membrane (r_2559), EC 2.7.8.41
   CDP-diacylglycerol (1-16:1, 2-16:1) + phosphatidylglycerol (1-16:1, 2-18:1) → 2 H+ + CMP + cardiolipin (1-16:1, 2-16:1, 3-16:1, 4-18:1)  (mitochondrial membrane)
   Genes: CRD1
   Evidence: PMID 22345606
   Note: model.S(1588,1251) curated (PR #222)

43. CDP-diacylglycerol synthase (1-18:0, 2-16:1), mitochondrial membrane (r_2442), EC 2.7.7.41
   CTP + H+ + phosphatidate (1-18:0, 2-16:1) ⇌ diphosphate + CDP-diacylglycerol (1-18:0, 2-16:1)  (mitochondrial membrane)
   Genes: CDS1
   Evidence: PMID 22345606

44. CL synthase (1-18:0, 2-16:1, 3-16:0, 4-16:1), mitochondrial membrane (r_2560), EC 2.7.8.41
   CDP-diacylglycerol (1-18:0, 2-16:1) + phosphatidylglycerol (1-16:0, 2-16:1) → 2 H+ + CMP + cardiolipin (1-18:0, 2-16:1, 3-16:0, 4-16:1)  (mitochondrial membrane)
   Genes: CRD1
   Evidence: PMID 22345606
   Note: model.S(1588,1252) curated (PR #222)

45. CL synthase (1-18:0, 2-16:1, 3-16:1, 4-16:1), mitochondrial membrane (r_2561), EC 2.7.8.41
   CDP-diacylglycerol (1-18:0, 2-16:1) + phosphatidylglycerol (1-16:1, 2-16:1) → 2 H+ + CMP + cardiolipin (1-18:0, 2-16:1, 3-16:1, 4-16:1)  (mitochondrial membrane)
   Genes: CRD1
   Evidence: PMID 22345606
   Note: model.S(1588,1253) curated (PR #222)

46. CL synthase (1-18:0, 2-16:1, 3-18:0, 4-16:1), mitochondrial membrane (r_2562), EC 2.7.8.41
   CDP-diacylglycerol (1-18:0, 2-16:1) + phosphatidylglycerol (1-18:0, 2-16:1) → 2 H+ + CMP + cardiolipin (1-18:0, 2-16:1, 3-18:0, 4-16:1)  (mitochondrial membrane)
   Genes: CRD1
   Evidence: PMID 22345606
   Note: model.S(1588,1254) curated (PR #222)

47. CL synthase (1-18:0, 2-16:1, 3-18:1, 4-16:1), mitochondrial membrane (r_2563), EC 2.7.8.41
   CDP-diacylglycerol (1-18:0, 2-16:1) + phosphatidylglycerol (1-18:1, 2-16:1) → 2 H+ + CMP + cardiolipin (1-18:0, 2-16:1, 3-18:1, 4-16:1)  (mitochondrial membrane)
   Genes: CRD1
   Evidence: PMID 22345606
   Note: model.S(1588,1255) curated (PR #222)

48. CL synthase (1-18:0, 2-16:1, 3-16:0, 4-18:1), mitochondrial membrane (r_2564), EC 2.7.8.41
   CDP-diacylglycerol (1-18:0, 2-16:1) + phosphatidylglycerol (1-16:0, 2-18:1) → 2 H+ + CMP + cardiolipin (1-18:0, 2-16:1, 3-16:0, 4-18:1)  (mitochondrial membrane)
   Genes: CRD1
   Evidence: PMID 22345606
   Note: model.S(1588,1256) curated (PR #222)

49. CL synthase (1-18:0, 2-16:1, 3-16:1, 4-18:1), mitochondrial membrane (r_2565), EC 2.7.8.41
   CDP-diacylglycerol (1-18:0, 2-16:1) + phosphatidylglycerol (1-16:1, 2-18:1) → 2 H+ + CMP + cardiolipin (1-18:0, 2-16:1, 3-16:1, 4-18:1)  (mitochondrial membrane)
   Genes: CRD1
   Evidence: PMID 22345606
   Note: model.S(1588,1257) curated (PR #222)

50. CDP-diacylglycerol synthase (1-18:1, 2-16:1), mitochondrial membrane (r_2443), EC 2.7.7.41
   CTP + H+ + phosphatidate (1-18:1, 2-16:1) ⇌ diphosphate + CDP-diacylglycerol (1-18:1, 2-16:1)  (mitochondrial membrane)
   Genes: CDS1
   Evidence: PMID 22345606

51. CL synthase (1-18:1, 2-16:1, 3-16:0, 4-16:1), mitochondrial membrane (r_2566), EC 2.7.8.41
   CDP-diacylglycerol (1-18:1, 2-16:1) + phosphatidylglycerol (1-16:0, 2-16:1) → 2 H+ + CMP + cardiolipin (1-18:1, 2-16:1, 3-16:0, 4-16:1)  (mitochondrial membrane)
   Genes: CRD1
   Evidence: PMID 22345606
   Note: model.S(1588,1258) curated (PR #222)

52. CL synthase (1-18:1, 2-16:1, 3-16:1, 4-16:1), mitochondrial membrane (r_2567), EC 2.7.8.41
   CDP-diacylglycerol (1-18:1, 2-16:1) + phosphatidylglycerol (1-16:1, 2-16:1) → 2 H+ + CMP + cardiolipin (1-18:1, 2-16:1, 3-16:1, 4-16:1)  (mitochondrial membrane)
   Genes: CRD1
   Evidence: PMID 22345606
   Note: model.S(1588,1259) curated (PR #222)

53. CL synthase (1-18:1, 2-16:1, 3-18:0, 4-16:1), mitochondrial membrane (r_2568), EC 2.7.8.41
   CDP-diacylglycerol (1-18:1, 2-16:1) + phosphatidylglycerol (1-18:0, 2-16:1) → 2 H+ + CMP + cardiolipin (1-18:1, 2-16:1, 3-18:0, 4-16:1)  (mitochondrial membrane)
   Genes: CRD1
   Evidence: PMID 22345606
   Note: model.S(1588,1260) curated (PR #222)

54. CL synthase (1-18:1, 2-16:1, 3-18:1, 4-16:1), mitochondrial membrane (r_2569), EC 2.7.8.41
   CDP-diacylglycerol (1-18:1, 2-16:1) + phosphatidylglycerol (1-18:1, 2-16:1) → 2 H+ + CMP + cardiolipin (1-18:1, 2-16:1, 3-18:1, 4-16:1)  (mitochondrial membrane)
   Genes: CRD1
   Evidence: PMID 22345606
   Note: model.S(1588,1261) curated (PR #222)

55. CL synthase (1-18:1, 2-16:1, 3-16:0, 4-18:1), mitochondrial membrane (r_2570), EC 2.7.8.41
   CDP-diacylglycerol (1-18:1, 2-16:1) + phosphatidylglycerol (1-16:0, 2-18:1) → 2 H+ + CMP + cardiolipin (1-18:1, 2-16:1, 3-16:0, 4-18:1)  (mitochondrial membrane)
   Genes: CRD1
   Evidence: PMID 22345606
   Note: model.S(1588,1262) curated (PR #222)

56. CL synthase (1-18:1, 2-16:1, 3-16:1, 4-18:1), mitochondrial membrane (r_2571), EC 2.7.8.41
   CDP-diacylglycerol (1-18:1, 2-16:1) + phosphatidylglycerol (1-16:1, 2-18:1) → 2 H+ + CMP + cardiolipin (1-18:1, 2-16:1, 3-16:1, 4-18:1)  (mitochondrial membrane)
   Genes: CRD1
   Evidence: PMID 22345606
   Note: model.S(1588,1263) curated (PR #222)

57. CDP-diacylglycerol synthase (1-16:0, 2-18:1), mitochondrial membrane (r_2444), EC 2.7.7.41
   CTP + H+ + phosphatidate (1-16:0, 2-18:1) ⇌ diphosphate + CDP-diacylglycerol (1-16:0, 2-18:1)  (mitochondrial membrane)
   Genes: CDS1
   Evidence: PMID 22345606

58. CL synthase (1-16:0, 2-18:1, 3-16:0, 4-16:1), mitochondrial membrane (r_2572), EC 2.7.8.41
   CDP-diacylglycerol (1-16:0, 2-18:1) + phosphatidylglycerol (1-16:0, 2-16:1) → 2 H+ + CMP + cardiolipin (1-16:0, 2-18:1, 3-16:0, 4-16:1)  (mitochondrial membrane)
   Genes: CRD1
   Evidence: PMID 22345606
   Note: model.S(1588,1264) curated (PR #222)

59. CL synthase (1-16:0, 2-18:1, 3-16:1, 4-16:1), mitochondrial membrane (r_2573), EC 2.7.8.41
   CDP-diacylglycerol (1-16:0, 2-18:1) + phosphatidylglycerol (1-16:1, 2-16:1) → 2 H+ + CMP + cardiolipin (1-16:0, 2-18:1, 3-16:1, 4-16:1)  (mitochondrial membrane)
   Genes: CRD1
   Evidence: PMID 22345606
   Note: model.S(1588,1265) curated (PR #222)

60. CL synthase (1-16:0, 2-18:1, 3-18:0, 4-16:1), mitochondrial membrane (r_2574), EC 2.7.8.41
   CDP-diacylglycerol (1-16:0, 2-18:1) + phosphatidylglycerol (1-18:0, 2-16:1) → 2 H+ + CMP + cardiolipin (1-16:0, 2-18:1, 3-18:0, 4-16:1)  (mitochondrial membrane)
   Genes: CRD1
   Evidence: PMID 22345606
   Note: model.S(1588,1266) curated (PR #222)

61. CL synthase (1-16:0, 2-18:1, 3-18:1, 4-16:1), mitochondrial membrane (r_2575), EC 2.7.8.41
   CDP-diacylglycerol (1-16:0, 2-18:1) + phosphatidylglycerol (1-18:1, 2-16:1) → 2 H+ + CMP + cardiolipin (1-16:0, 2-18:1, 3-18:1, 4-16:1)  (mitochondrial membrane)
   Genes: CRD1
   Evidence: PMID 22345606
   Note: model.S(1588,1267) curated (PR #222)

62. CL synthase (1-16:0, 2-18:1, 3-16:0, 4-18:1), mitochondrial membrane (r_2576), EC 2.7.8.41
   CDP-diacylglycerol (1-16:0, 2-18:1) + phosphatidylglycerol (1-16:0, 2-18:1) → 2 H+ + CMP + cardiolipin (1-16:0, 2-18:1, 3-16:0, 4-18:1)  (mitochondrial membrane)
   Genes: CRD1
   Evidence: PMID 22345606
   Note: model.S(1588,1268) curated (PR #222)

63. CL synthase (1-16:0, 2-18:1, 3-16:1, 4-18:1), mitochondrial membrane (r_2577), EC 2.7.8.41
   CDP-diacylglycerol (1-16:0, 2-18:1) + phosphatidylglycerol (1-16:1, 2-18:1) → 2 H+ + CMP + cardiolipin (1-16:0, 2-18:1, 3-16:1, 4-18:1)  (mitochondrial membrane)
   Genes: CRD1
   Evidence: PMID 22345606
   Note: model.S(1588,1269) curated (PR #222)

64. CDP-diacylglycerol synthase (1-16:1, 2-18:1), mitochondrial membrane (r_2445), EC 2.7.7.41
   CTP + H+ + phosphatidate (1-16:1, 2-18:1) ⇌ diphosphate + CDP-diacylglycerol (1-16:1, 2-18:1)  (mitochondrial membrane)
   Genes: CDS1
   Evidence: PMID 22345606

65. CL synthase (1-16:1, 2-18:1, 3-16:0, 4-16:1), mitochondrial membrane (r_2578), EC 2.7.8.41
   CDP-diacylglycerol (1-16:1, 2-18:1) + phosphatidylglycerol (1-16:0, 2-16:1) → 2 H+ + CMP + cardiolipin (1-16:1, 2-18:1, 3-16:0, 4-16:1)  (mitochondrial membrane)
   Genes: CRD1
   Evidence: PMID 22345606
   Note: model.S(1588,1270) curated (PR #222)

66. CL synthase (1-16:1, 2-18:1, 3-16:1, 4-16:1), mitochondrial membrane (r_2579), EC 2.7.8.41
   CDP-diacylglycerol (1-16:1, 2-18:1) + phosphatidylglycerol (1-16:1, 2-16:1) → 2 H+ + CMP + cardiolipin (1-16:1, 2-18:1, 3-16:1, 4-16:1)  (mitochondrial membrane)
   Genes: CRD1
   Evidence: PMID 22345606
   Note: model.S(1588,1271) curated (PR #222)

67. CL synthase (1-16:1, 2-18:1, 3-18:0, 4-16:1), mitochondrial membrane (r_2580), EC 2.7.8.41
   CDP-diacylglycerol (1-16:1, 2-18:1) + phosphatidylglycerol (1-18:0, 2-16:1) → 2 H+ + CMP + cardiolipin (1-16:1, 2-18:1, 3-18:0, 4-16:1)  (mitochondrial membrane)
   Genes: CRD1
   Evidence: PMID 22345606
   Note: model.S(1588,1272) curated (PR #222)

68. CL synthase (1-16:1, 2-18:1, 3-18:1, 4-16:1), mitochondrial membrane (r_2581), EC 2.7.8.41
   CDP-diacylglycerol (1-16:1, 2-18:1) + phosphatidylglycerol (1-18:1, 2-16:1) → 2 H+ + CMP + cardiolipin (1-16:1, 2-18:1, 3-18:1, 4-16:1)  (mitochondrial membrane)
   Genes: CRD1
   Evidence: PMID 22345606
   Note: model.S(1588,1273) curated (PR #222)

69. CL synthase (1-16:1, 2-18:1, 3-16:0, 4-18:1), mitochondrial membrane (r_2582), EC 2.7.8.41
   CDP-diacylglycerol (1-16:1, 2-18:1) + phosphatidylglycerol (1-16:0, 2-18:1) → 2 H+ + CMP + cardiolipin (1-16:1, 2-18:1, 3-16:0, 4-18:1)  (mitochondrial membrane)
   Genes: CRD1
   Evidence: PMID 22345606
   Note: model.S(1588,1274) curated (PR #222)

70. CL synthase (1-16:1, 2-18:1, 3-16:1, 4-18:1), mitochondrial membrane (r_2583), EC 2.7.8.41
   CDP-diacylglycerol (1-16:1, 2-18:1) + phosphatidylglycerol (1-16:1, 2-18:1) → 2 H+ + CMP + cardiolipin (1-16:1, 2-18:1, 3-16:1, 4-18:1)  (mitochondrial membrane)
   Genes: CRD1
   Evidence: PMID 22345606
   Note: model.S(1588,1275) curated (PR #222)

71. lysoPI acyltransferase (1-18:0, 2-16:1), ER membrane (r_2462), EC 2.3.-.-
   stearoyl-CoA + sn-2-acyl-1-lysophosphatidylinositol (16:1) ⇌ CoA + 1-phosphatidyl-1D-myo-inositol (1-18:0, 2-16:1)  (endoplasmic reticulum membrane)
   Genes: CST26
   Evidence: PMID 22345606

72. lysoPI acyltransferase (1-18:0, 2-18:1), ER membrane (r_2463), EC 2.3.-.-
   stearoyl-CoA + sn-2-acyl-1-lysophosphatidylinositol (18:1) ⇌ CoA + 1-phosphatidyl-1D-myo-inositol (1-18:0, 2-18:1)  (endoplasmic reticulum membrane)
   Genes: CST26
   Evidence: PMID 22345606

73. PS decarboxylase (1-16:0, 2-16:1), mitochondrial membrane (r_2464), EC 4.1.1.65
   phosphatidyl-L-serine (1-16:0, 2-16:1) → CO2 + phosphatidylethanolamine (1-16:0, 2-16:1)  (mitochondrial membrane)
   Genes: PSD1
   Evidence: PMID 22345606
   Note: model.S(1588,1156) curated (PR #222)

74. PS decarboxylase (1-16:1, 2-16:1), mitochondrial membrane (r_2465), EC 4.1.1.65
   phosphatidyl-L-serine (1-16:1, 2-16:1) → CO2 + phosphatidylethanolamine (1-16:1, 2-16:1)  (mitochondrial membrane)
   Genes: PSD1
   Evidence: PMID 22345606
   Note: model.S(1588,1157) curated (PR #222)

75. PS decarboxylase (1-18:0, 2-16:1), mitochondrial membrane (r_2466), EC 4.1.1.65
   phosphatidyl-L-serine (1-18:0, 2-16:1) → CO2 + phosphatidylethanolamine (1-18:0, 2-16:1)  (mitochondrial membrane)
   Genes: PSD1
   Evidence: PMID 22345606
   Note: model.S(1588,1158) curated (PR #222)

76. PS decarboxylase (1-18:1, 2-16:1), mitochondrial membrane (r_2467), EC 4.1.1.65
   phosphatidyl-L-serine (1-18:1, 2-16:1) → CO2 + phosphatidylethanolamine (1-18:1, 2-16:1)  (mitochondrial membrane)
   Genes: PSD1
   Evidence: PMID 22345606
   Note: model.S(1588,1159) curated (PR #222)